Transport, Inner Membrane in Halomonas elongata (part 1 of 2)
Subsystem of Halomonas_elongata_ModelV2 (EnuhBlaise/Halomonas-elongata-Genome-Scale-Model), a genome-scale metabolic model of Halomonas elongata. It holds 227 reactions and 177 genes.
The model file names no subsystems; reactions are grouped by the subsystem or pathway that their identifiers have in BiGG, VMH, KEGG or MetaCyc, so a group may be only a fragment of its pathway.

- ATP [cytosol] + H2O [cytosol] + 1,4-alpha-D-glucan [periplasm] -> 1,4-alpha-D-glucan [cytosol] + ADP [cytosol] + H+ [cytosol] + Phosphate [cytosol]. 1,4-alpha-D-glucan transport via ABC system (periplasm), encoded by (fig_6666666_879901_peg_2642 and fig_6666666_879901_peg_2647) or (fig_6666666_879901_peg_2642 and fig_6666666_879901_peg_2643 and fig_6666666_879901_peg_2644 and fig_6666666_879901_peg_2647).
- 2-Acyl-sn-glycero-3-phosphoethanolamine (n-C12:0) [periplasm] -> 2-Acyl-sn-glycero-3-phosphoethanolamine (n-C12:0) [cytosol]. 2-Acyl-sn-glycero-3-phosphoethanolamine (n-C12:0) transporter via facilitated diffusion (periplasm), no gene assigned.
- 2-Acyl-sn-glycero-3-phosphoethanolamine (n-C14:0) [periplasm] -> 2-Acyl-sn-glycero-3-phosphoethanolamine (n-C14:0) [cytosol]. 2-Acyl-sn-glycero-3-phosphoethanolamine (n-C14:0) transporter via facilitated diffusion (periplasm), no gene assigned.
- 2-Acyl-sn-glycero-3-phosphoethanolamine (n-C14:1) [periplasm] -> 2-Acyl-sn-glycero-3-phosphoethanolamine (n-C14:1) [cytosol]. 2-Acyl-sn-glycero-3-phosphoethanolamine (n-C14:1) transporter via facilitated diffusion (periplasm), no gene assigned.
- 2-Acyl-sn-glycero-3-phosphoethanolamine (n-C16:0) [periplasm] -> 2-Acyl-sn-glycero-3-phosphoethanolamine (n-C16:0) [cytosol]. 2-Acyl-sn-glycero-3-phosphoethanolamine (n-C16:0) transporter via facilitated diffusion (periplasm), no gene assigned.
- 2-Acyl-sn-glycero-3-phosphoethanolamine (n-C16:1) [periplasm] -> 2-Acyl-sn-glycero-3-phosphoethanolamine (n-C16:1) [cytosol]. 2-Acyl-sn-glycero-3-phosphoethanolamine (n-C16:1) transporter via facilitated diffusion (periplasm), no gene assigned.
- 2-Acyl-sn-glycero-3-phosphoethanolamine (n-C18:0) [periplasm] -> 2-Acyl-sn-glycero-3-phosphoethanolamine (n-C18:0) [cytosol]. 2-Acyl-sn-glycero-3-phosphoethanolamine (n-C18:0) transporter via facilitated diffusion (periplasm), no gene assigned.
- 2-Acyl-sn-glycero-3-phosphoethanolamine (n-C18:1) [periplasm] -> 2-Acyl-sn-glycero-3-phosphoethanolamine (n-C18:1) [cytosol]. 2-Acyl-sn-glycero-3-phosphoethanolamine (n-C18:1) transporter via facilitated diffusion (periplasm), no gene assigned.
- 2-Acyl-sn-glycero-3-phosphoglycerol (n-C12:0) [periplasm] -> 2-Acyl-sn-glycero-3-phosphoglycerol (n-C12:0) [cytosol]. 2-Acyl-sn-glycero-3-phosphoglycerol (n-C12:0) transporter via facilitated diffusion (periplasm), no gene assigned.
- 2-Acyl-sn-glycero-3-phosphoglycerol (n-C14:0) [periplasm] -> 2-Acyl-sn-glycero-3-phosphoglycerol (n-C14:0) [cytosol]. 2-Acyl-sn-glycero-3-phosphoglycerol (n-C14:0) transporter via facilitated diffusion (periplasm), no gene assigned.
- 2-Acyl-sn-glycero-3-phosphoglycerol (n-C14:1) [periplasm] -> 2-Acyl-sn-glycero-3-phosphoglycerol (n-C14:1) [cytosol]. 2-Acyl-sn-glycero-3-phosphoglycerol (n-C14:1) transporter via facilitated diffusion (periplasm), no gene assigned.
- 2-Acyl-sn-glycero-3-phosphoglycerol (n-C16:0) [periplasm] -> 2-Acyl-sn-glycero-3-phosphoglycerol (n-C16:0) [cytosol]. 2-Acyl-sn-glycero-3-phosphoglycerol (n-C16:0) transporter via facilitated diffusion (periplasm), no gene assigned.
- 2-Acyl-sn-glycero-3-phosphoglycerol (n-C16:1) [periplasm] -> 2-Acyl-sn-glycero-3-phosphoglycerol (n-C16:1) [cytosol]. 2-Acyl-sn-glycero-3-phosphoglycerol (n-C16:1) transporter via facilitated diffusion (periplasm), no gene assigned.
- 2-Acyl-sn-glycero-3-phosphoglycerol (n-C18:0) [periplasm] -> 2-Acyl-sn-glycero-3-phosphoglycerol (n-C18:0) [cytosol]. 2-Acyl-sn-glycero-3-phosphoglycerol (n-C18:0) transporter via facilitated diffusion (periplasm), no gene assigned.
- 2-Acyl-sn-glycero-3-phosphoglycerol (n-C18:1) [periplasm] -> 2-Acyl-sn-glycero-3-phosphoglycerol (n-C18:1) [cytosol]. 2-Acyl-sn-glycero-3-phosphoglycerol (n-C18:1) transporter via facilitated diffusion (periplasm), no gene assigned.
- H+ [periplasm] + 2-Dehydro-D-gluconate [periplasm] -> H+ [cytosol] + 2-Dehydro-D-gluconate [cytosol]. 2DHGLCNkt tpp, no gene assigned.
- H+ [periplasm] + 3,4-Dihydroxybenzoate [periplasm] <-> H+ [cytosol] + 3,4-Dihydroxybenzoate [cytosol]. 3,4DHBZ1t LPAREN pp RPAREN, encoded by fig_6666666_879901_peg_3571.
- 3,4-Dihydroxy-trans-cinnamate [periplasm] <-> 3,4-Dihydroxy-trans-cinnamate [cytosol]. DHCINM transport via diffusion   periplasm, no gene assigned.
- H+ [periplasm] + 3-Methylbutanoic acid [periplasm] -> H+ [cytosol] + 3-Methylbutanoic acid [cytosol]. H+/Isovalerate symport (periplasm), encoded by fig_6666666_879901_peg_2787.
- Sodium [periplasm] + 3-Methylbutanoic acid [periplasm] -> Sodium [cytosol] + 3-Methylbutanoic acid [cytosol]. Na+/Isovalerate symport (periplasm), encoded by fig_6666666_879901_peg_2787.
- H+ [periplasm] + 4-Hydroxyphenylacetate [periplasm] -> H+ [cytosol] + 4-Hydroxyphenylacetate [cytosol]. 4 hydroxyphenylacetate transport in via proton symport periplasm, encoded by fig_6666666_879901_peg_3533.
- H+ [periplasm] + 4-Hydroxy-L-threonine [periplasm] <-> 4-Hydroxy-L-threonine [cytosol] + H+ [cytosol]. 4-hydroxy-L-threonine transport, no gene assigned.
- 5-Methylthio-D-ribose [cytosol] + H+ [cytosol] -> 5-Methylthio-D-ribose [periplasm] + H+ [periplasm]. 5-Methylthio-D-ribose transport via proton symport (periplasm), no gene assigned.
- Acetoacetate [periplasm] + H+ [periplasm] <-> Acetoacetate [cytosol] + H+ [cytosol]. Acetoacetate transport via proton symport  (periplasm), encoded by fig_6666666_879901_peg_3309.
- Acetaldehyde [periplasm] <-> Acetaldehyde [cytosol]. Acetaldehyde reversible transport (periplasm), spontaneous (no gene).
- Phosphoenolpyruvate [cytosol] + N-Acetyl-D-glucosamine [periplasm] -> N-Acetyl-D-glucosamine 6-phosphate [cytosol] + Pyruvate [cytosol]. N-Acetyl-D-glucosamine transport via PEP:Pyr PTS  (periplasm), encoded by fig_6666666_879901_peg_1610 or (fig_6666666_879901_peg_1610 and fig_6666666_879901_peg_3537).
- H+ [periplasm] + Pyruvate [periplasm] <-> H+ [cytosol] + Pyruvate [cytosol]. Pyruvate reversible transport via proton symport (periplasm), encoded by fig_6666666_879901_peg_2787.
- Phosphoenolpyruvate [cytosol] + N-Acetyl-D-mannosamine [periplasm] -> N-Acetyl-D-mannosamine 6-phosphate [cytosol] + Pyruvate [cytosol]. N-acetyl-D-mannosamine transport via PTS  (periplasm), encoded by fig_6666666_879901_peg_1610.
- Phosphoenolpyruvate [cytosol] + N-Acetylmuramate [periplasm] -> N-acetylmuramate 6-phosphate [cytosol] + Pyruvate [cytosol]. N-acetylmuramate transport via PEP:Pyr PTS (periplasm), encoded by fig_6666666_879901_peg_1610.
- O-Acetyl-L-serine [cytosol] -> O-Acetyl-L-serine [periplasm]. O-Acetyl-L-serine export via facilitated transport, encoded by fig_6666666_879901_peg_2616 or fig_6666666_879901_peg_2635 or fig_6666666_879901_peg_3021 or fig_6666666_879901_peg_987.
- Acetate [periplasm] + H+ [periplasm] <-> Acetate [cytosol] + H+ [cytosol]. Acetate reversible transport via proton symport (periplasm), encoded by fig_6666666_879901_peg_2787.
- Acetate [periplasm] + Sodium [periplasm] <-> Acetate [cytosol] + Sodium [cytosol]. Na+/Acetate symport (periplasm), encoded by fig_6666666_879901_peg_2787.
- Adenine [periplasm] + H+ [periplasm] <-> Adenine [cytosol] + H+ [cytosol]. Adenine transport via proton symport (reversible) (periplasm), encoded by fig_6666666_879901_peg_1047.
- ATP [cytosol] + H2O [cytosol] + L-Alanine [periplasm] -> ADP [cytosol] + L-Alanine [cytosol] + H+ [cytosol] + Phosphate [cytosol]. L-alanine transport via ABC system (periplasm), encoded by fig_6666666_879901_peg_425 or fig_6666666_879901_peg_50 or (fig_6666666_879901_peg_805 and fig_6666666_879901_peg_806 and fig_6666666_879901_peg_807 and fig_6666666_879901_peg_808 and fig_6666666_879901_peg_809).
- ATP [cytosol] + H2O [cytosol] + D-Alanyl-D-alanine [periplasm] -> ADP [cytosol] + D-Alanyl-D-alanine [cytosol] + H+ [cytosol] + Phosphate [cytosol]. D-alanyl-D-alanine (DalaDala) transport via ABC system (periplasm), encoded by fig_6666666_879901_peg_1619 or fig_6666666_879901_peg_1682 or (fig_6666666_879901_peg_1619 and fig_6666666_879901_peg_1682) or (fig_6666666_879901_peg_1620 and fig_6666666_879901_peg_193 and fig_6666666_879901_peg_194 and fig_6666666_879901_peg_196) or (fig_6666666_879901_peg_1620 and fig_6666666_879901_peg_192 and fig_6666666_879901_peg_193 and fig_6666666_879901_peg_194 and fig_6666666_879901_peg_196).
- L-Alanine [periplasm] + Sodium [periplasm] -> L-Alanine [cytosol] + Sodium [cytosol]. L-alanine transport in via sodium symport (periplasm), encoded by fig_6666666_879901_peg_2375.
- Allantoin [periplasm] + H+ [periplasm] <-> Allantoin [cytosol] + H+ [cytosol]. Allantoin transport in via proton symport (periplasm), encoded by fig_6666666_879901_peg_1174.
- Arsenite [cytosol] + ATP [cytosol] + H2O [cytosol] -> ADP [cytosol] + H+ [cytosol] + Phosphate [cytosol] + Arsenite [periplasm]. Arsenite efflux via ATP hydrolysis (periplasm) (EC 3.6.3.16), encoded by fig_6666666_879901_peg_3960.
- H+ [periplasm] + Arsenate [periplasm] <-> Arsenate [cytosol] + H+ [cytosol]. Arsenate reversible transport via symport (periplasm), no gene assigned.
- ATP [cytosol] + H2O [cytosol] + L-Aspartate [periplasm] -> ADP [cytosol] + L-Aspartate [cytosol] + H+ [cytosol] + Phosphate [cytosol]. L-aspartate transport via ABC system (periplasm) (EC 3.6.3.21), encoded by fig_6666666_879901_peg_1493 or fig_6666666_879901_peg_687 or (fig_6666666_879901_peg_4069 and fig_6666666_879901_peg_4070 and fig_6666666_879901_peg_4071 and fig_6666666_879901_peg_4072).
- L-Aspartate [periplasm] + 2 H+ [periplasm] -> L-Aspartate [cytosol] + 2 H+ [cytosol]. Aspartate transport via proton symport (2 H) (periplasm), encoded by fig_6666666_879901_peg_1130.
- L-Aspartate [periplasm] + H+ [periplasm] -> L-Aspartate [cytosol] + H+ [cytosol]. L-aspartate transport in via proton symport (periplasm), encoded by fig_6666666_879901_peg_803.
- H+ [periplasm] + Butanol [periplasm] <-> H+ [cytosol] + Butanol [cytosol]. Butanol transport via proton symport (periplasm), no gene assigned.
- Butyrate (n-C4:0) [periplasm] + H+ [periplasm] <-> Butyrate (n-C4:0) [cytosol] + H+ [cytosol]. Butyrate transport via proton symport, reversible (periplasm), encoded by fig_6666666_879901_peg_2787 or fig_6666666_879901_peg_3309.
- Butyrate (n-C4:0) [periplasm] + Sodium [periplasm] -> Butyrate (n-C4:0) [cytosol] + Sodium [cytosol]. Butyrate transport via sodium symport (periplasm), encoded by fig_6666666_879901_peg_2787.
- H+ [periplasm] + Benzoate [periplasm] -> H+ [cytosol] + Benzoate [cytosol]. Benzoate transport in via proton symport (periplasm), encoded by fig_6666666_879901_peg_2087.
- Cadmium [cytosol] + H+ [periplasm] + Potassium [periplasm] -> H+ [cytosol] + Potassium [cytosol] + Cadmium [periplasm]. Cadmium (Cd+2) transport out via proton antiport (periplasm), encoded by fig_6666666_879901_peg_2913 or (fig_6666666_879901_peg_1456 and fig_6666666_879901_peg_1699) or (fig_6666666_879901_peg_1456 and fig_6666666_879901_peg_1699 and fig_6666666_879901_peg_2913).
- ATP [cytosol] + H2O [cytosol] + Cys-Gly [periplasm] -> ADP [cytosol] + Cys-Gly [cytosol] + H+ [cytosol] + Phosphate [cytosol]. L-Cysteinylglycine (Cys-Gly) transport via ABC system (periplasm), encoded by (fig_6666666_879901_peg_1620 and fig_6666666_879901_peg_193 and fig_6666666_879901_peg_194 and fig_6666666_879901_peg_196) or (fig_6666666_879901_peg_1620 and fig_6666666_879901_peg_192 and fig_6666666_879901_peg_193 and fig_6666666_879901_peg_194 and fig_6666666_879901_peg_196).
- ATP [cytosol] + H2O [cytosol] + Choline [periplasm] -> ADP [cytosol] + Choline [cytosol] + H+ [cytosol] + Phosphate [cytosol]. Choline transport via ABC system (periplasm), encoded by (fig_6666666_879901_peg_2543 and fig_6666666_879901_peg_2544 and fig_6666666_879901_peg_2545) or (fig_6666666_879901_peg_2543 and fig_6666666_879901_peg_2545 and fig_6666666_879901_peg_2546) or (fig_6666666_879901_peg_3904 and fig_6666666_879901_peg_3905 and fig_6666666_879901_peg_3906) or (fig_6666666_879901_peg_3904 and fig_6666666_879901_peg_3906 and fig_6666666_879901_peg_3907) or (fig_6666666_879901_peg_3904 and fig_6666666_879901_peg_3905 and fig_6666666_879901_peg_3906 and fig_6666666_879901_peg_3907).
- Choline [periplasm] + H+ [periplasm] -> Choline [cytosol] + H+ [cytosol]. Choline transport via proton symport (periplasm), encoded by fig_6666666_879901_peg_1423 or fig_6666666_879901_peg_787.
- Phosphoenolpyruvate [cytosol] + N,N'-diacetylchitobiose [periplasm] -> Diacetylchitobiose-6-phosphate [cytosol] + Pyruvate [cytosol]. Chitobiose transport via PEP:Pyr PTS (periplasm), encoded by fig_6666666_879901_peg_1610.
- CO2 [periplasm] <-> CO2 [cytosol]. CO2 transporter via diffusion (periplasm), spontaneous (no gene).
- Co2+ [cytosol] + H+ [periplasm] + Potassium [periplasm] -> H+ [cytosol] + Potassium [cytosol] + Co2+ [periplasm]. Cobalt transport out via proton antiporter (periplasm), encoded by fig_6666666_879901_peg_2913 or (fig_6666666_879901_peg_1456 and fig_6666666_879901_peg_1699) or (fig_6666666_879901_peg_1456 and fig_6666666_879901_peg_1699 and fig_6666666_879901_peg_2913).
- ATP [cytosol] + H2O [cytosol] + L-Carnitine [periplasm] -> ADP [cytosol] + L-Carnitine [cytosol] + H+ [cytosol] + Phosphate [cytosol]. L-carnitine transport via ABC system (periplasm), encoded by fig_6666666_879901_peg_18 or (fig_6666666_879901_peg_2543 and fig_6666666_879901_peg_2544 and fig_6666666_879901_peg_2545) or (fig_6666666_879901_peg_2543 and fig_6666666_879901_peg_2545 and fig_6666666_879901_peg_2546).
- L-Carnitine [periplasm] + H+ [periplasm] <-> L-Carnitine [cytosol] + H+ [cytosol]. L-carnitine outward transport (H+ antiport), no gene assigned.
- ATP [cytosol] + H2O [cytosol] + D-Carnitine [periplasm] -> ADP [cytosol] + D-Carnitine [cytosol] + H+ [cytosol] + Phosphate [cytosol]. D-carnitine transport via ABC system (periplasm), encoded by fig_6666666_879901_peg_18.
- D-Carnitine [periplasm] + H+ [periplasm] <-> D-Carnitine [cytosol] + H+ [cytosol]. D-carnitine outward transport (H+ antiport), no gene assigned.
- Gamma-butyrobetaine [cytosol] + L-Carnitine [periplasm] -> L-Carnitine [cytosol] + Gamma-butyrobetaine [periplasm]. Carnitine/butyrobetaine antiporter (periplasm), no gene assigned.
- ATP [cytosol] + H2O [cytosol] + Cu2+ [periplasm] -> ADP [cytosol] + Cu2+ [cytosol] + H+ [cytosol] + Phosphate [cytosol]. Copper transport via ABC system (periplasm) (EC 3.6.3.4), encoded by fig_6666666_879901_peg_1682.
- Cyanate [periplasm] + H+ [periplasm] -> Cyanate [cytosol] + H+ [cytosol]. Cyanate transport via proton symport (periplasm), encoded by fig_6666666_879901_peg_376.
- 2-Dehydro-3-deoxy-D-gluconate [periplasm] + H+ [periplasm] <-> 2-Dehydro-3-deoxy-D-gluconate [cytosol] + H+ [cytosol]. 2-dehydro-3-deoxy-D-gluconate transport via proton symport, reversible (periplasm), no gene assigned.
- H+ [periplasm] + D-Lactate [periplasm] <-> H+ [cytosol] + D-Lactate [cytosol]. D-lactate transport via proton symport (periplasm), encoded by fig_6666666_879901_peg_2080.
- H+ [periplasm] + Deoxyribose [periplasm] <-> H+ [cytosol] + Deoxyribose [cytosol]. Deoxy D ribose transport via proton symport periplasm, no gene assigned.
- Ethanol [periplasm] <-> Ethanol [cytosol]. Ethanol reversible transport via diffusion (periplasm), spontaneous (no gene).
- Formaldehyde [periplasm] <-> Formaldehyde [cytosol]. Formaldehyde transport via diffusion (periplasm), spontaneous (no gene).
- GTP [cytosol] + H2O [cytosol] + Fe3+ [periplasm] -> Fe3+ [cytosol] + GDP [cytosol] + H+ [cytosol] + Phosphate [cytosol]. Iron (III) transport via ABC system (GTP) (periplasm), encoded by fig_6666666_879901_peg_3719.
- ATP [cytosol] + Enterochelin [cytosol] + H2O [cytosol] -> ADP [cytosol] + H+ [cytosol] + Phosphate [cytosol] + Enterochelin [periplasm]. Enterochelin transport2 via ABC system periplasm, encoded by fig_6666666_879901_peg_2050.
- Ferulate [periplasm] <-> Ferulate [cytosol]. Ferulate transport via diffusion   periplasm, no gene assigned.
- Formamide [cytosol] <-> Formamide [periplasm]. Formamide transport, no gene assigned.
- Phosphoenolpyruvate [cytosol] + D-Fructose [periplasm] -> D-Fructose 6-phosphate [cytosol] + Pyruvate [cytosol]. Fructose transport via PEP:Pyr PTS (f6p generating) (periplasm), encoded by fig_6666666_879901_peg_1610.
- Phosphoenolpyruvate [cytosol] + D-Fructose [periplasm] -> D-Fructose 1-phosphate [cytosol] + Pyruvate [cytosol]. D-fructose transport via PEP:Pyr PTS (periplasm), encoded by fig_6666666_879901_peg_1610 or (fig_6666666_879901_peg_1610 and fig_6666666_879901_peg_2630).
- D-Fructuronate [periplasm] + H+ [periplasm] <-> D-Fructuronate [cytosol] + H+ [cytosol]. D-fructuronate transport via proton symport, reversible (periplasm), no gene assigned.
- L-Fucose [periplasm] + H+ [periplasm] <-> L-Fucose [cytosol] + H+ [cytosol]. L-fucose transport via proton symport (periplasm), encoded by fig_6666666_879901_peg_3107.
- Fumarate [periplasm] + 2 H+ [periplasm] -> Fumarate [cytosol] + 2 H+ [cytosol]. Fumarate transport via proton symport (2 H) (periplasm), encoded by fig_6666666_879901_peg_1130.
- ATP [cytosol] + H2O [cytosol] + Sn-Glycero-3-phosphocholine [periplasm] -> ADP [cytosol] + Sn-Glycero-3-phosphocholine [cytosol] + H+ [cytosol] + Phosphate [cytosol]. Sn-glycerol-3-phosphocholine transport via ABC system (periplasm), encoded by (fig_6666666_879901_peg_3751 and fig_6666666_879901_peg_3752 and fig_6666666_879901_peg_3753 and fig_6666666_879901_peg_3754) or (fig_6666666_879901_peg_3751 and fig_6666666_879901_peg_3752 and fig_6666666_879901_peg_3753 and fig_6666666_879901_peg_856).
- ATP [cytosol] + H2O [cytosol] + Sn-Glycero-3-phosphoethanolamine [periplasm] -> ADP [cytosol] + Sn-Glycero-3-phosphoethanolamine [cytosol] + H+ [cytosol] + Phosphate [cytosol]. Sn-glycerol-3-phosphoethanolamine transport via ABC system (periplasm), encoded by (fig_6666666_879901_peg_3751 and fig_6666666_879901_peg_3752 and fig_6666666_879901_peg_3753 and fig_6666666_879901_peg_3754) or (fig_6666666_879901_peg_3751 and fig_6666666_879901_peg_3752 and fig_6666666_879901_peg_3753 and fig_6666666_879901_peg_856).
- ATP [cytosol] + H2O [cytosol] + Glycerophosphoglycerol [periplasm] -> ADP [cytosol] + Glycerophosphoglycerol [cytosol] + H+ [cytosol] + Phosphate [cytosol]. Sn-glycerol-3-phosphoglycerol transport via ABC system (periplasm), encoded by (fig_6666666_879901_peg_3751 and fig_6666666_879901_peg_3752 and fig_6666666_879901_peg_3753 and fig_6666666_879901_peg_3754) or (fig_6666666_879901_peg_3751 and fig_6666666_879901_peg_3752 and fig_6666666_879901_peg_3753 and fig_6666666_879901_peg_856).
- ATP [cytosol] + H2O [cytosol] + Sn-Glycero-3-phospho-1-inositol [periplasm] -> ADP [cytosol] + Sn-Glycero-3-phospho-1-inositol [cytosol] + H+ [cytosol] + Phosphate [cytosol]. Sn-glycerol-3-phosphoethanolamine transport via ABC system (periplasm), encoded by (fig_6666666_879901_peg_3751 and fig_6666666_879901_peg_3752 and fig_6666666_879901_peg_3753 and fig_6666666_879901_peg_3754) or (fig_6666666_879901_peg_3751 and fig_6666666_879901_peg_3752 and fig_6666666_879901_peg_3753 and fig_6666666_879901_peg_856).
- ATP [cytosol] + H2O [cytosol] + Glycerophosphoserine [periplasm] -> ADP [cytosol] + Glycerophosphoserine [cytosol] + H+ [cytosol] + Phosphate [cytosol]. Sn-glycerol-3-phosphoserine transport via ABC system (periplasm), encoded by (fig_6666666_879901_peg_3751 and fig_6666666_879901_peg_3752 and fig_6666666_879901_peg_3753 and fig_6666666_879901_peg_3754) or (fig_6666666_879901_peg_3751 and fig_6666666_879901_peg_3752 and fig_6666666_879901_peg_3753 and fig_6666666_879901_peg_856).
- ATP [cytosol] + H2O [cytosol] + D-Galactose [periplasm] -> ADP [cytosol] + D-Galactose [cytosol] + H+ [cytosol] + Phosphate [cytosol]. D-galactose transport via ABC system (periplasm) (EC 3.6.3.17), encoded by fig_6666666_879901_peg_2950 or fig_6666666_879901_peg_3967.
- D-Galactonate [periplasm] + H+ [periplasm] -> D-Galactonate [cytosol] + H+ [cytosol]. D-galactonate transport via proton symport (periplasm), no gene assigned.
- D-Galactarate [periplasm] + H+ [periplasm] <-> D-Galactarate [cytosol] + H+ [cytosol]. D-galactarte transport via proton symport, reversible (periplasm), no gene assigned.
- D-Galactose [periplasm] + H+ [periplasm] -> D-Galactose [cytosol] + H+ [cytosol]. D-galactose transport in via proton symport (periplasm), encoded by fig_6666666_879901_peg_2087.
- Phosphoenolpyruvate [cytosol] + Galactitol [periplasm] -> Galactitol 1-phosphate [cytosol] + Pyruvate [cytosol]. Galactitol transport via PEP:Pyr PTS (periplasm), encoded by fig_6666666_879901_peg_1610.
- D-Galacturonate [periplasm] + H+ [periplasm] <-> D-Galacturonate [cytosol] + H+ [cytosol]. D-galacturonate transport via proton symport, reversible (periplasm), encoded by fig_6666666_879901_peg_2087.
- Phosphoenolpyruvate [cytosol] + D-Glucosamine [periplasm] -> D-Glucosamine 6-phosphate [cytosol] + Pyruvate [cytosol]. D-glucosamine transport via PEP:Pyr PTS (periplasm), encoded by fig_6666666_879901_peg_1610.
- ATP [cytosol] + H2O [cytosol] + D-Glucose [periplasm] -> ADP [cytosol] + D-Glucose [cytosol] + H+ [cytosol] + Phosphate [cytosol]. D-glucose transport via ABC system (periplasm) (EC 3.6.3.17), encoded by fig_6666666_879901_peg_2950 or fig_6666666_879901_peg_3967 or (fig_6666666_879901_peg_3544 and fig_6666666_879901_peg_3545 and fig_6666666_879901_peg_3546 and fig_6666666_879901_peg_3547).
- D-Gluconate [periplasm] + H+ [periplasm] <-> D-Gluconate [cytosol] + H+ [cytosol]. D-gluconate transport via proton symport, reversible (periplasm), encoded by fig_6666666_879901_peg_3097.
- Phosphoenolpyruvate [cytosol] + D-Glucose [periplasm] -> D-Glucose 6-phosphate [cytosol] + Pyruvate [cytosol]. D-glucose transport via PEP:Pyr PTS (periplasm), encoded by fig_6666666_879901_peg_1610.
- D-Glucarate [periplasm] + H+ [periplasm] <-> D-Glucarate [cytosol] + H+ [cytosol]. D-glucarate transport via proton symport, reversible (periplasm), no gene assigned.
- D-Glucose [periplasm] + H+ [periplasm] -> D-Glucose [cytosol] + H+ [cytosol]. D-glucose transport in via proton symport (periplasm), encoded by fig_6666666_879901_peg_2087 or fig_6666666_879901_peg_858.
- D-Glucuronate [periplasm] + H+ [periplasm] <-> D-Glucuronate [cytosol] + H+ [cytosol]. D-glucuronate transport via proton symport, reversible (periplasm), encoded by fig_6666666_879901_peg_2087.
- ATP [cytosol] + H2O [cytosol] + L-Glutamine [periplasm] -> ADP [cytosol] + L-Glutamine [cytosol] + H+ [cytosol] + Phosphate [cytosol]. L-glutamine transport via ABC system (periplasm) (EC 3.6.3.21), encoded by (fig_6666666_879901_peg_1492 and fig_6666666_879901_peg_1832) or (fig_6666666_879901_peg_3739 and fig_6666666_879901_peg_3740 and fig_6666666_879901_peg_3741) or (fig_6666666_879901_peg_805 and fig_6666666_879901_peg_806 and fig_6666666_879901_peg_807 and fig_6666666_879901_peg_808 and fig_6666666_879901_peg_809).
- ATP [cytosol] + H2O [cytosol] + L-Glutamate [periplasm] -> ADP [cytosol] + L-Glutamate [cytosol] + H+ [cytosol] + Phosphate [cytosol]. L-glutamate transport via ABC system (periplasm) (EC 3.6.3.21), encoded by fig_6666666_879901_peg_1493 or fig_6666666_879901_peg_687 or (fig_6666666_879901_peg_4069 and fig_6666666_879901_peg_4070 and fig_6666666_879901_peg_4071 and fig_6666666_879901_peg_4072).
- L-Glutamate [periplasm] + H+ [periplasm] <-> L-Glutamate [cytosol] + H+ [cytosol]. L-glutamate transport via proton symport, reversible (periplasm), encoded by fig_6666666_879901_peg_803 or (fig_6666666_879901_peg_25 and fig_6666666_879901_peg_3049 and fig_6666666_879901_peg_3050).
- ATP [cytosol] + H2O [cytosol] + Glycine betaine [periplasm] -> ADP [cytosol] + Glycine betaine [cytosol] + H+ [cytosol] + Phosphate [cytosol]. Glycine betaine transport via ABC system (periplasm), encoded by fig_6666666_879901_peg_3905 or (fig_6666666_879901_peg_1833 and fig_6666666_879901_peg_3734) or (fig_6666666_879901_peg_2543 and fig_6666666_879901_peg_2544 and fig_6666666_879901_peg_2545) or (fig_6666666_879901_peg_2543 and fig_6666666_879901_peg_2545 and fig_6666666_879901_peg_2546) or (fig_6666666_879901_peg_3904 and fig_6666666_879901_peg_3905 and fig_6666666_879901_peg_3906) or (fig_6666666_879901_peg_3904 and fig_6666666_879901_peg_3906 and fig_6666666_879901_peg_3907) or (fig_6666666_879901_peg_3904 and fig_6666666_879901_peg_3905 and fig_6666666_879901_peg_3906 and fig_6666666_879901_peg_3907).
- ATP [cytosol] + H2O [cytosol] + Glycerol 2-phosphate [periplasm] -> ADP [cytosol] + Glycerol 2-phosphate [cytosol] + H+ [cytosol] + Phosphate [cytosol]. Sn-Glycerol 2-phosphate transport via ABC system (periplasm), encoded by (fig_6666666_879901_peg_3751 and fig_6666666_879901_peg_3752 and fig_6666666_879901_peg_3753 and fig_6666666_879901_peg_3754) or (fig_6666666_879901_peg_3751 and fig_6666666_879901_peg_3752 and fig_6666666_879901_peg_3753 and fig_6666666_879901_peg_856).
- ATP [cytosol] + H2O [cytosol] + Glycerol 3-phosphate [periplasm] -> ADP [cytosol] + Glycerol 3-phosphate [cytosol] + H+ [cytosol] + Phosphate [cytosol]. Sn-Glycerol 3-phosphate transport via ABC system (periplasm) (EC 3.6.3.20), encoded by (fig_6666666_879901_peg_3751 and fig_6666666_879901_peg_3752 and fig_6666666_879901_peg_3753 and fig_6666666_879901_peg_3754) or (fig_6666666_879901_peg_3751 and fig_6666666_879901_peg_3752 and fig_6666666_879901_peg_3753 and fig_6666666_879901_peg_856).
- Glycolate [periplasm] + H+ [periplasm] <-> Glycolate [cytosol] + H+ [cytosol]. Glycolate transport via proton symport, reversible (periplasm), encoded by fig_6666666_879901_peg_2080.
- Glycerol [cytosol] <-> Glycerol [periplasm]. Glycerol transport via channel (periplasm), spontaneous (no gene).
- Glycine [periplasm] + Sodium [periplasm] -> Glycine [cytosol] + Sodium [cytosol]. Glycine transport in via sodium symport (periplasm), encoded by fig_6666666_879901_peg_2375.
- Guanine [periplasm] + H+ [periplasm] -> Guanine [cytosol] + H+ [cytosol]. Guanine transport in via proton symport (periplasm), encoded by fig_6666666_879901_peg_356.
- H2O [periplasm] <-> H2O [cytosol]. H2O transport via diffusion (periplasm), encoded by fig_6666666_879901_peg_1365 (can also be spontaneous).
- Hydrogen sulfide [cytosol] -> Hydrogen sulfide [periplasm]. H2s transport (periplasm), spontaneous (no gene).
- H+ [periplasm] + Hexanoate (n-C6:0) [periplasm] <-> H+ [cytosol] + Hexanoate (n-C6:0) [cytosol]. Hexanoate transport via proton symport, reversible (periplasm), encoded by fig_6666666_879901_peg_3309.
- ATP [cytosol] + H2O [cytosol] + L-Histidine [periplasm] -> ADP [cytosol] + H+ [cytosol] + L-Histidine [cytosol] + Phosphate [cytosol]. L-histidine transport via ABC system (periplasm) (EC 3.6.3.21), encoded by fig_6666666_879901_peg_1216 or (fig_6666666_879901_peg_1216 and fig_6666666_879901_peg_1217) or (fig_6666666_879901_peg_1492 and fig_6666666_879901_peg_1832) or (fig_6666666_879901_peg_4069 and fig_6666666_879901_peg_4070 and fig_6666666_879901_peg_4071 and fig_6666666_879901_peg_4072) or (fig_6666666_879901_peg_805 and fig_6666666_879901_peg_806 and fig_6666666_879901_peg_807 and fig_6666666_879901_peg_808 and fig_6666666_879901_peg_809).
- L-Homoserine [cytosol] + H+ [periplasm] -> H+ [cytosol] + L-Homoserine [periplasm]. L-homoserineserine efflux via proton symport, encoded by fig_6666666_879901_peg_2343.
- H+ [periplasm] + Hypoxanthine [periplasm] -> H+ [cytosol] + Hypoxanthine [cytosol]. Hypoxanthine transport in via proton symport (periplasm), encoded by fig_6666666_879901_peg_356.
- ATP [cytosol] + H2O [cytosol] + L-Isoleucine [periplasm] -> ADP [cytosol] + H+ [cytosol] + L-Isoleucine [cytosol] + Phosphate [cytosol]. L-isoleucine transport via ABC system (periplasm), encoded by fig_6666666_879901_peg_425 or fig_6666666_879901_peg_50 or (fig_6666666_879901_peg_422 and fig_6666666_879901_peg_423 and fig_6666666_879901_peg_426) or (fig_6666666_879901_peg_422 and fig_6666666_879901_peg_425 and fig_6666666_879901_peg_806) or (fig_6666666_879901_peg_426 and fig_6666666_879901_peg_50 and fig_6666666_879901_peg_610) or (fig_6666666_879901_peg_4069 and fig_6666666_879901_peg_4070 and fig_6666666_879901_peg_4071 and fig_6666666_879901_peg_4072).
- H+ [cytosol] + Indole [cytosol] -> H+ [periplasm] + Indole [periplasm]. Indole transport via proton symport, irreversible (periplasm), encoded by fig_6666666_879901_peg_2022 or fig_6666666_879901_peg_3439 or fig_6666666_879901_peg_3440 or fig_6666666_879901_peg_3441 or (fig_6666666_879901_peg_3439 and fig_6666666_879901_peg_3441).
- Myo-Inositol [periplasm] + Sodium [periplasm] -> Myo-Inositol [cytosol] + Sodium [cytosol]. Na+/myo-inositol symporter (periplasm), encoded by fig_6666666_879901_peg_3560.
- ATP [cytosol] + H2O [cytosol] + KDO(2)-lipid IV(A) [cytosol] -> ADP [cytosol] + H+ [cytosol] + Phosphate [cytosol] + KDO(2)-lipid IV(A) [periplasm]. KDO(2)-lipid IV A transport via ABC system (periplasm), encoded by fig_6666666_879901_peg_2050.
- L-alanine-D-glutamate [periplasm] + H+ [periplasm] -> L-alanine-D-glutamate [cytosol] + H+ [cytosol]. L-alanyl-D-glutamate transport in via proton symport (periplasm), encoded by fig_6666666_879901_peg_562 or fig_6666666_879901_peg_826.
- L-alanine-L-glutamate [periplasm] + H+ [periplasm] -> L-alanine-L-glutamate [cytosol] + H+ [cytosol]. L-alanyl-L-glutamate transport in via proton symport (periplasm), encoded by fig_6666666_879901_peg_562 or fig_6666666_879901_peg_826.
- Lactose [cytosol] + H+ [periplasm] -> H+ [cytosol] + Lactose [periplasm]. Lactose transport via proton aniport (periplasm), encoded by fig_6666666_879901_peg_3161.
- ATP [cytosol] + H2O [cytosol] + L-Leucine [periplasm] -> ADP [cytosol] + H+ [cytosol] + L-Leucine [cytosol] + Phosphate [cytosol]. L-leucine transport via ABC system (periplasm), encoded by fig_6666666_879901_peg_425 or fig_6666666_879901_peg_50 or (fig_6666666_879901_peg_422 and fig_6666666_879901_peg_423 and fig_6666666_879901_peg_426) or (fig_6666666_879901_peg_422 and fig_6666666_879901_peg_425 and fig_6666666_879901_peg_806) or (fig_6666666_879901_peg_426 and fig_6666666_879901_peg_50 and fig_6666666_879901_peg_610) or (fig_6666666_879901_peg_4069 and fig_6666666_879901_peg_4070 and fig_6666666_879901_peg_4071 and fig_6666666_879901_peg_4072) or (fig_6666666_879901_peg_805 and fig_6666666_879901_peg_806 and fig_6666666_879901_peg_807 and fig_6666666_879901_peg_808 and fig_6666666_879901_peg_809).
- H+ [periplasm] + L-Lactate [periplasm] <-> H+ [cytosol] + L-Lactate [cytosol]. L-lactate reversible transport via proton symport (periplasm), encoded by fig_6666666_879901_peg_2080.
- 2 H+ [periplasm] + D-Malate [periplasm] -> 2 H+ [cytosol] + D-Malate [cytosol]. D-Malate transport via proton symport (2 H) (periplasm), encoded by fig_6666666_879901_peg_1130.
- 2 H+ [periplasm] + L-Malate [periplasm] -> 2 H+ [cytosol] + L-Malate [cytosol]. Malate transport via proton symport (2 H) (periplasm), encoded by fig_6666666_879901_peg_1130.
- ATP [cytosol] + H2O [cytosol] + Maltose [periplasm] -> ADP [cytosol] + H+ [cytosol] + Maltose [cytosol] + Phosphate [cytosol]. Maltose transport via ABC system (periplasm) (EC 3.6.3.19), encoded by (fig_6666666_879901_peg_2642 and fig_6666666_879901_peg_2647) or (fig_6666666_879901_peg_2642 and fig_6666666_879901_peg_2643 and fig_6666666_879901_peg_2644 and fig_6666666_879901_peg_2647).
- ATP [cytosol] + H2O [cytosol] + Maltohexaose [periplasm] -> ADP [cytosol] + H+ [cytosol] + Maltohexaose [cytosol] + Phosphate [cytosol]. Maltohexaose transport via ABC system (periplasm), encoded by (fig_6666666_879901_peg_2642 and fig_6666666_879901_peg_2647) or (fig_6666666_879901_peg_2642 and fig_6666666_879901_peg_2643 and fig_6666666_879901_peg_2644 and fig_6666666_879901_peg_2647).
- ATP [cytosol] + H2O [cytosol] + Maltopentaose [periplasm] -> ADP [cytosol] + H+ [cytosol] + Maltopentaose [cytosol] + Phosphate [cytosol]. Maltopentaose transport via ABC system (periplasm), encoded by (fig_6666666_879901_peg_2642 and fig_6666666_879901_peg_2647) or (fig_6666666_879901_peg_2642 and fig_6666666_879901_peg_2643 and fig_6666666_879901_peg_2644 and fig_6666666_879901_peg_2647).